Glutamate metabolism in Bacteroides sp. 20_3
Subsystem of AGORA 1.03 Bacteroides sp. 20_3, a genome-scale metabolic model of Bacteroides sp. 20_3. It holds 10 reactions and 13 genes.

reaction | equation | compartment | EC | gene rule | PMID
GLUR: glutamate racemase | D-Glutamate ⇌ L-glutamate(1-) | cytosol | 5.1.1.3 | 469591.4.peg.806 | -
GLNS: Glutamine Synthetase | ATP + L-glutamate(1-) + Ammonium → ADP + L-glutamine + H+ + phosphate | cytosol | 6.3.1.2 | 469591.4.peg.1261 or 469591.4.peg.2829 or 469591.4.peg.4040 or 469591.4.peg.861 | -
GLUN: glutaminase | L-glutamine + H2O → L-glutamate(1-) + Ammonium | cytosol | 1.4.1.13, 1.4.7.1, 3.5.1.2 | 469591.4.peg.2976 | -
GLUDC: Glutamate Decarboxylase | L-glutamate(1-) + H+ → 4-Aminobutanoate + CO2 | cytosol | 4.1.1.15 | 469591.4.peg.2975 | -
GLUDxi: glutamate dehydrogenase (NAD) | L-glutamate(1-) + H2O + NAD+ → 2-Oxoglutarate + H+ + NADH + Ammonium | cytosol | 1.4.1.2, 1.4.1.3, 1.4.1.4 | 469591.4.peg.904 or 469591.4.peg.909 | -
GLUDy: glutamate dehydrogenase (NADP) | L-glutamate(1-) + H2O + NADP+ ⇌ 2-Oxoglutarate + H+ + NADPH + Ammonium | cytosol | 1.4.1.13, 1.4.1.3, 1.4.1.4 | 469591.4.peg.904 or 469591.4.peg.909 | -
GLUOX: L-Glutamate:NADP+ oxidoreductase (transaminating) | 2 L-glutamate(1-) + NADP+ ⇌ 2-Oxoglutarate + L-glutamine + H+ + NADPH | cytosol | - | 469591.4.peg.1266 and 469591.4.peg.1267 and 469591.4.peg.787 | -
GLUSy: glutamate synthase (NADPH) | 2-Oxoglutarate + L-glutamine + H+ + NADPH → 2 L-glutamate(1-) + NADP+ | cytosol | 1.4.1.13 | (469591.4.peg.1266 or 469591.4.peg.787) and 469591.4.peg.1267 | -
P5CD: 1-pyrroline-5-carboxylate dehydrogenase | 1-Pyrroline-5-carboxylate + 2 H2O + NAD+ → L-glutamate(1-) + H+ + NADH | cytosol | 1.2.1.88, 1.5.1.12 | 469591.4.peg.4365 | -
PUTA3: 1-pyrroline-5-carboxylate dehydrogenase | L-Glutamate 5-semialdehyde + H2O + NAD+ → L-glutamate(1-) + 2 H+ + NADH | cytosol | 1.2.1.88, 1.5.1.12 | 469591.4.peg.4365 | -